MetaCyc:NAD salvage (plants) in Arabidopsis thaliana
Subsystem of Model Exported from COBRA Toolbox (emilpaulitz/PCM), a genome-scale metabolic model of Arabidopsis thaliana. It holds 5 reactions and 36 genes.

- H2O, water + Nicotinamide adenine dinucleotide -> Adenosine 5-monophosphate + 2 H+, proton + Nicotinamide D-ribonucleotide in the chloroplast. NAD+ phosphohydrolase (EC 3.6.1.22, 3.6.1.9), encoded by NUDX19 [At5g20070]. Imported from aragem model, gpr from Uniprot
- H2O, water + H+, proton + Nicotinamide -> Ammonia + Nicotinate in the chloroplast. nicotinamide amidohydrolase (EC 3.5.1.19), encoded by GRMZM2G022192_T01.CDS or GRMZM5G819320_T01.CDS or GRMZM2G022192_T03.CDS or GRMZM5G819320_T02.CDS or GRMZM2G022192_T02.CDS or GRMZM2G443495_T02.CDS or GRMZM2G053466_T07.CDS or GRMZM2G169087_T01.CDS or GRMZM2G117614_T01.CDS or GRMZM2G053466_T08.CDS or GRMZM2G117614_T04.CDS or GRMZM2G111309_T01.CDS or GRMZM2G053466_T04.CDS or GRMZM2G443495_T04.CDS or GRMZM2G443495_T05.CDS or GRMZM2G159542_T02.CDS or GRMZM2G117614_T03.CDS or GRMZM2G443495_T01.CDS or GRMZM2G053466_T03.CDS or GRMZM2G159542_T01.CDS or GRMZM2G053466_T01.CDS or GRMZM2G053466_T02.CDS or GRMZM2G103825_T01.CDS or GRMZM2G023023_T01.CDS or GRMZM2G053466_T06.CDS or GRMZM2G443495_T03.CDS or GRMZM2G117614_T02.CDS or GRMZM2G053466_T05.CDS. Evidence and GPR from Uniprot or BRENDA
- H2O, water + Adenosine 5-triphosphate + 5-Phosphoribosyl 1-pyrophosphate + Nicotinate -> Adenosine 5-diphosphate + Orthophosphate + Diphosphate, Pyrophosphate + H+, proton + Nicotinic acid ribonucleotide in the chloroplast. 5-phospho-alpha-D-ribose 1-diphosphate:nicotinate ligase (ADP, diphosphate-forming) (EC 6.3.4.21), encoded by Potri.007G045400 or Potri.005G139800. Evidence and GPR from Uniprot or BRENDA
- Adenosine 5-triphosphate + H+, proton + Nicotinic acid ribonucleotide -> Diphosphate, Pyrophosphate + Deamino-NAD+ in the chloroplast. ATP:nicotinamide-nucleotide adenylyltransferase (EC 2.7.7.1, 2.7.7.18), encoded by Potri.005G032300 or Potri.013G021900 or Potri.T047200. Evidence and GPR from Uniprot or BRENDA
- H2O, water + Adenosine 5-triphosphate + Glutamine + Deamino-NAD+ -> Nicotinamide adenine dinucleotide + Diphosphate, Pyrophosphate + Adenosine 5-monophosphate + Glutamate + H+, proton in the chloroplast. deamido-NAD+:L-glutamine amido-ligase (AMP-forming) (EC 6.3.5.1), encoded by Potri.003G143700 or Potri.001G087400. Evidence and GPR from Uniprot or BRENDA